Arginine and proline metabolism in Staphylococcus aureus subsp aureus 091751
Subsystem of AGORA2 Staphylococcus aureus subsp aureus 091751, a genome-scale metabolic model of Staphylococcus aureus subsp aureus 091751, version 2.01. It holds 24 reactions and 25 genes.

reaction | equation | compartment | EC | gene rule | PMID
5DOAN: 5-deoxyadenosine nuclosidase | 5-Deoxyadenosine + H2O → 5-deoxyribose + Adenine | cytosol | - | - | -
ACOTA: acetylornithine transaminase | N(2)-acetyl-L-ornithine + 2-Oxoglutarate ⇌ 2-acetamido-5-oxopentanoate + L-glutamate | cytosol | 2.6.1.11 | 1137129.3.600_7.peg | -
ORNTAC: ornithine transacetylase | N(2)-acetyl-L-ornithine + L-glutamate ⇌ N-acetyl-L-glutamate(2-) + Ornithine | cytosol | 2.3.1.35 | 1137129.3.411_17.peg | -
ACGK: acetylglutamate kinase | N-acetyl-L-glutamate(2-) + ATP → N-acetyl-L-gamma-glutamyl phosphate(3-) + ADP | cytosol | 2.7.2.8 | 1137129.3.599_19_1.peg | -
ORNTA: ornithine transaminase | 2-Oxoglutarate + Ornithine → L-Glutamate 5-semialdehyde + L-glutamate | cytosol | 2.6.1.13 | S091751_RS07455 | -
ADMDC: Adenosylmethionine Decarboxylase | S-Adenosyl-L-methionine + H+ → S-Adenosylmethioninamine + CO2 | cytosol | 4.1.1.50 | - | -
ALPHNH: allophanate hydrolase | Allophanate + H2O + 3 H+ → 2 CO2 + 2 Ammonium | cytosol | 3.5.1.54 | (S091751_RS09240 or S091751_RS11510) and (S091751_RS11505 or S091751_RS09235) | -
AMID: amidase | 4-Guanidinobutanamide + H2O → 4-Guanidinobutanoate + Ammonium | cytosol | 3.5.1.4 | S091751_RS06575 | -
AMID2: amidase | H2O + 2-Phenylacetamide → Ammonium + phenylacetate | cytosol | 3.5.1.4 | S091751_RS06575 | -
AMID4: amidase | Acetamide + H2O → Acetate + Ammonium | cytosol | 3.5.1.4 | S091751_RS06575 | -
AMID5: amidase | Acrylamide + H2O → acrylate + Ammonium | cytosol | 3.5.1.4 | S091751_RS06575 | -
ARGDA: Arginine deiminase | L-arginine + H2O → L-citrulline + Ammonium | cytosol | 3.5.3.6 | S091751_RS09105 | -
ARGDC: arginine decarboxylase | L-arginine + H+ → agmatinium(2+) + CO2 | cytosol | 4.1.1.19 | S091751_RS09075 | -
AGMT: agmatinase | agmatinium(2+) + H2O → Putrescine + Urea | cytosol | 3.5.3.11 | - | -
UREA: urease | H2O + 2 H+ + Urea → CO2 + 2 Ammonium | cytosol | 3.5.1.5 | (S091751_RS12085 and S091751_RS12090 and S091751_RS12095) or (S091751_RS12115 and S091751_RS12110 and S091751_RS12100 and S091751_RS12105) | -
CBMKr: Carbamate kinase | ATP + CO2 + Ammonium ⇌ ADP + Carbamoyl phosphate + 2 H+ | cytosol | 2.7.2.2 | S091751_RS09090 or S091751_RS12970 | -
EHGLAT: L-Erythro-4-Hydroxyglutamate:2-Oxoglutarate Aminotransferase | 2-Oxoglutarate + erythro-4-hydroxy-L-glutamate(1-) → 4-hydroxy-2-oxoglutarate(2-) + L-glutamate | cytosol | 2.6.1.1 | S091751_RS11730 | -
MTAN: methylthioadenosine nucleosidase | 5-Methylthioadenosine + H2O → 5-Methylthio-D-ribose + Adenine | cytosol | 3.2.2.16 | S091751_RS06700 and S091751_RS06700 | -
NOS1: Nitric Oxide Synthase (Intermediate Forming) | L-arginine + H+ + NADPH + O2 → H2O + NADP+ + N-(omega)-Hydroxyarginine | cytosol | 1.14.13.39 | S091751_RS11585 | -
NWHARGOX: N-(omega)-Hydroxyarginine,NADPH:oxygen oxidoreductase (nitric-oxide-forming) | NADPH + 2 N-(omega)-Hydroxyarginine + 2 O2 → 2 L-citrulline + 2 H2O + H+ + NADP+ + 2 Nitric oxide | cytosol | 1.14.13.165 | S091751_RS11585 | -
P5CRyr: L-ProlineNADP+ 5-oxidoreductase | NADP+ + L-proline ⇌ 1-Pyrroline-5-carboxylate + 2 H+ + NADPH | cytosol | 1.5.1.2 | S091751_RS07165 | -
PRO1x: L-ProlineNAD+ 5-Oxidoreductase | NAD+ + L-proline → 1-Pyrroline-5-carboxylate + 2 H+ + NADH | cytosol | 1.5.1.2, 1.5.99.8 | S091751_RS07165 | -
PROD2: Proline Dehydrogenase | FAD + L-proline → 1-Pyrroline-5-carboxylate + FADH2 + H+ | cytosol | 1.5.-.-, 1.5.99.8 | S091751_RS12820 | -
PROD3: Proline dehydrogenase (trans-4-Hydroxy-L-proline) | trans-4-hydroxy-L-proline + FAD ⇌ L-1-Pyrroline-3-hydroxy-5-carboxylate + FADH2 + H+ | cytosol | 1.5.99.8 | S091751_RS12820 | -

Genes: 1137129.3.599_19_1.peg, 1137129.3.600_7.peg, S091751_RS09240, S091751_RS11510, S091751_RS11505, S091751_RS09235, S091751_RS06575, S091751_RS09105, S091751_RS09075, S091751_RS09090, S091751_RS12970, S091751_RS11730, S091751_RS06700, S091751_RS11585, S091751_RS07455, 1137129.3.411_17.peg, S091751_RS07165, S091751_RS12820, S091751_RS12085, S091751_RS12090, S091751_RS12095, S091751_RS12115, S091751_RS12110, S091751_RS12100, S091751_RS12105